One subsystem of 1380767.3 (emmamglass/Bacterial_Pathogens_GENRE_Database), a genome-scale metabolic model of Campylobacter jejuni subsp. jejuni 00-2426: 11 reactions and 12 genes.
The model file names no subsystems; reactions are grouped by the subsystem or pathway that their identifiers have in BiGG, VMH, KEGG or MetaCyc, so a group may be only a fragment of its pathway.
Gene identifiers with a prefix, such as cje:Cj1597, appear to be sequence matches in KEGG and can belong to other species.

reaction | equation | compartment | EC | gene rule | PMID
Phosphoribosyladenosine Triphosphate:Pyrophosphate Phosphoribosyltransferase | ATP + PRPP => Phosphoribosyl-ATP + PPi + H+ | cytosol | 2.4.2.17 | cje:Cj1597 | -
Phosphoribosyl-Atp Pyrophosphatase | H2O + Phosphoribosyl-ATP => Phosphoribosyl-AMP + PPi + 2 H+ | cytosol | 3.6.1.31 | cje:Cj1604 | -
1-(5-phospho-D-ribosyl)-AMP 1,6-hydrolase | H2O + Phosphoribosyl-AMP <=> phosphoribosylformiminoaicar-phosphate | cytosol | 3.5.4.19 | cje:Cj1604 | -
1-(5-Phosphoribosyl)-5-[(5-Phosphoribosylamino)Methylideneamino]Imidazole-4-Carboxamide Ketol-Isomerase | phosphoribosylformiminoaicar-phosphate <=> phosphoribulosylformimino-AICAR-phosphate | cytosol | 5.3.1.16 | cje:Cj1601 | -
GLUTAMIDOTRANS-RXN | phosphoribulosylformimino-AICAR-phosphate + L-Glutamine => D-erythro-imidazol-glycerol-phosphate + AICAR + L-Glutamate + H+ | cytosol | 2.4.2.-, 4.1.3.-, 4.3.2.10 | cjp:A911_06395 or cje:Cj1314c or cje:Cj1600 or cje:Cj1603 or rsy:RSUY_05230 | -
5-Amino-2-oxopentanoate:2-oxoglutarate aminotransferase | imidazole acetol-phosphate + L-Glutamate <=> L-histidinol-phosphate + 2-Oxoglutarate | cytosol | 2.6.1.9 | cje:Cj0317 | -
HISTIDPHOS-RXN | H2O + L-histidinol-phosphate => Phosphate + L-Histidinol | cytosol | 3.1.3.15 | cje:Cj1599 | -
Histidinol dehydrogenase | L-Histidinol + NAD <=> NADH + H+ + L-Histidinal | cytosol | 1.1.1.23 | cje:Cj1598 or tpi:TREPR_3204 | -
Histidinal dehydrogenase | L-Histidinal + H2O + NAD <=> L-Histidine + NADH + 2 H+ | cytosol | 1.1.1.23 | cje:Cj1598 or tpi:TREPR_3204 | -
L-Histidine Carboxy-Lyase (Histamine-Forming) | H+ + L-Histidine => Histamine + CO2 | cytosol | 4.1.1.22, 4.1.1.28 | - | -
D-erythro-1-(Imidazol-4-yl)glycerol 3-phosphate hydro-lyase | D-erythro-imidazol-glycerol-phosphate => H2O + imidazole acetol-phosphate | cytosol | 4.2.1.19 | cje:Cj1599 | -

Subsystem: Histidine metabolism